One subsystem of AGORA2 Bacillus subtilis QB928, a genome-scale metabolic model of Bacillus subtilis QB928, version 2.01: 213 reactions and 189 genes (part 1 of 2).

1. 1,2 diacylglycerol transport (extracellular to cytoplasm, n-C18:0)
   1,2-Diacyl-sn-glycerol (dioctadecanoyl, n-C18:0) [extracellular space] → 1,2-Diacyl-sn-glycerol (dioctadecanoyl, n-C18:0) [cytosol]

2. meso-2,6-Diaminoheptanedioate transport via proton symport, reversible
   meso-2,6-Diaminoheptanedioate [extracellular space] + H+ [extracellular space] ⇌ meso-2,6-Diaminoheptanedioate [cytosol] + H+ [cytosol]

3. 2-Oxobutanoate transport via proton symport, reversible
   2-Oxobutanoate [extracellular space] + H+ [extracellular space] ⇌ 2-Oxobutanoate [cytosol] + H+ [cytosol]

4. 3-Hydroxyphenylacetate transport in via proton symport reversible
   3-Hydroxyphenylacetate [extracellular space] + H+ [extracellular space] ⇌ 3-Hydroxyphenylacetate [cytosol] + H+ [cytosol]

5. (3,4-dihydroxyphenyl)acetate transport in via proton symport reversible
   (3,4-dihydroxyphenyl)acetate [extracellular space] + H+ [extracellular space] ⇌ (3,4-dihydroxyphenyl)acetate [cytosol] + H+ [cytosol]

6. 4-Hydroxybenzoate transport via proton symport
   4-hydroxybenzoate [extracellular space] + H+ [extracellular space] ⇌ 4-hydroxybenzoate [cytosol] + H+ [cytosol]

7. 5-Aminosalicylic Acid (Mesalamine) transport via proton symport
   5-Aminosalicylic Acid (Mesalamine) [extracellular space] + H+ [extracellular space] ⇌ 5-Aminosalicylic Acid (Mesalamine) [cytosol] + H+ [cytosol]

8. Transport of 4-Aminobutyrate  via Proton Symport, Reversible
   4-Aminobutanoate [extracellular space] + H+ [extracellular space] ⇌ 4-Aminobutanoate [cytosol] + H+ [cytosol]
   Genes: B657_RS03545

9. 4-Aminobenzoyl-Beta-Alanine transport via proton symport
   4-Aminobenzoyl-Beta-Alanine [extracellular space] + H+ [extracellular space] ⇌ 4-Aminobenzoyl-Beta-Alanine [cytosol] + H+ [cytosol]

10. N-Acetyl-5-Aminosalicylic Acid permease
   N-Acetyl-5-Aminosalicylic Acid [cytosol] ⇌ N-Acetyl-5-Aminosalicylic Acid [extracellular space]

11. N-Acetyl-D-glucosamine transport via PEP:Pyr PTS, EC 2.7.1.69
   N-acetyl-D-glucosamine [extracellular space] + Phosphoenolpyruvate [cytosol] → N-acetyl-D-glucosamine 6-phosphate(2-) [cytosol] + Pyruvate [cytosol]
   Genes: B657_RS07665 and B657_RS04275 and B657_RS04275 and unknown gene

12. N-Acetylisoniazid permease
   N-Acetylisoniazid [cytosol] ⇌ N-Acetylisoniazid [extracellular space]

13. R acetoin diffusion
   (R)-Acetoin [extracellular space] ⇌ (R)-Acetoin [cytosol]

14. acetate transporter
   Acetate [extracellular space] ⇌ Acetate [cytosol]

15. Adenosine Transport Cnt3
   Adenosine [extracellular space] + H+ [extracellular space] ⇌ Adenosine [cytosol] + H+ [cytosol]

16. 2-oxoglutarate reversible transport via symport
   2-Oxoglutarate [extracellular space] + H+ [extracellular space] ⇌ 2-Oxoglutarate [cytosol] + H+ [cytosol]
   Genes: B657_RS04205 or (B657_RS10100 or B657_RS14660)

17. L-alanyl-L-aspartate transport via ABC system
   L-alanyl-L-aspartate [extracellular space] + ATP [cytosol] + H2O [cytosol] → ADP [cytosol] + L-alanyl-L-aspartate [cytosol] + H+ [cytosol] + phosphate [cytosol]
   Genes: (B657_RS07155 or B657_RS06245 or B657_RS06295) or (B657_RS06260 or B657_RS06285) or (B657_RS06240 or B657_RS06290) or B657_RS07135 or (B657_RS06275 or B657_RS05835)

18. L-alanyl-L-glutamine transport via ABC system
   L-alanyl-L-glutamine [extracellular space] + ATP [cytosol] + H2O [cytosol] → ADP [cytosol] + L-alanyl-L-glutamine [cytosol] + H+ [cytosol] + phosphate [cytosol]
   Genes: (B657_RS06245 or B657_RS06295 or B657_RS07155) or (B657_RS06285 or B657_RS06260) or (B657_RS06290 or B657_RS06240) or B657_RS07135 or (B657_RS05835 or B657_RS06275)

19. L-alanyl-L-glutamate transport via ABC system
   L-alanyl-L-glutamate [extracellular space] + ATP [cytosol] + H2O [cytosol] → ADP [cytosol] + L-alanyl-L-glutamate [cytosol] + H+ [cytosol] + phosphate [cytosol]
   Genes: (B657_RS07155 or B657_RS06245 or B657_RS06295) or (B657_RS06285 or B657_RS06260) or (B657_RS06240 or B657_RS06290) or B657_RS07135 or (B657_RS05835 or B657_RS06275)

20. L-alanylglycine transport via ABC system
   L-alanylglycine [extracellular space] + ATP [cytosol] + H2O [cytosol] → ADP [cytosol] + L-alanylglycine [cytosol] + H+ [cytosol] + phosphate [cytosol]
   Genes: (B657_RS06245 or B657_RS06295 or B657_RS07155) or (B657_RS06285 or B657_RS06260) or (B657_RS06290 or B657_RS06240) or B657_RS07135 or (B657_RS05835 or B657_RS06275)

21. L-alanyl-L-histidine transport via ABC system
   L-alanyl-L-histidine [extracellular space] + ATP [cytosol] + H2O [cytosol] → ADP [cytosol] + L-alanyl-L-histidine [cytosol] + H+ [cytosol] + phosphate [cytosol]
   Genes: (B657_RS07155 or B657_RS06245 or B657_RS06295) or (B657_RS06260 or B657_RS06285) or (B657_RS06290 or B657_RS06240) or B657_RS07135 or (B657_RS05835 or B657_RS06275)

22. L-alanyl-L-leucine transport via ABC system
   L-alanyl-L-leucine [extracellular space] + ATP [cytosol] + H2O [cytosol] → ADP [cytosol] + L-alanyl-L-leucine [cytosol] + H+ [cytosol] + phosphate [cytosol]
   Genes: (B657_RS06245 or B657_RS06295 or B657_RS07155) or (B657_RS06285 or B657_RS06260) or (B657_RS06290 or B657_RS06240) or B657_RS07135 or (B657_RS05835 or B657_RS06275)

23. L-alanyl-L-threonine transport via ABC system
   L-alanyl-L-threonine [extracellular space] + ATP [cytosol] + H2O [cytosol] → ADP [cytosol] + L-alanyl-L-threonine [cytosol] + H+ [cytosol] + phosphate [cytosol]
   Genes: (B657_RS06295 or B657_RS06245 or B657_RS07155) or (B657_RS06260 or B657_RS06285) or (B657_RS06240 or B657_RS06290) or B657_RS07135 or (B657_RS05835 or B657_RS06275)

24. Alanine-Sodium symporter
   L-alanine [extracellular space] + Sodium [extracellular space] ⇌ L-alanine [cytosol] + Sodium [cytosol]
   Genes: B657_RS14690

25. Allatoin transport in via proton symport
   Allantoin [extracellular space] + H+ [extracellular space] ⇌ Allantoin [cytosol] + H+ [cytosol]
   Genes: B657_RS19300

26. arbutin transport via PEP:Pyr PTS
   Arbutin [extracellular space] + Phosphoenolpyruvate [cytosol] → Arbutin 6-phosphate [cytosol] + Pyruvate [cytosol]
   Genes: (B657_RS22270 or B657_RS20765) and (B657_RS20765 or B657_RS22270) and (B657_RS22270 or B657_RS20765) and unknown gene and B657_RS07665

27. L-arabinose transport via ABC system, EC 3.6.3.17
   L-arabinose [extracellular space] + ATP [cytosol] + H2O [cytosol] → ADP [cytosol] + L-arabinose [cytosol] + H+ [cytosol] + phosphate [cytosol]
   Genes: (B657_RS15960 and B657_RS15965 and B657_RS15955) or (B657_RS20520 or B657_RS17255) or (unknown gene and B657_RS15180 and B657_RS15185)

28. L-arabinose transport via proton symport
   L-arabinose [extracellular space] + H+ [extracellular space] ⇌ L-arabinose [cytosol] + H+ [cytosol]
   Genes: B657_RS18015

29. L arginine transport in via proton symport
   L-arginine [extracellular space] + H+ [extracellular space] → L-arginine [cytosol] + H+ [cytosol]
   Genes: B657_RS21315 or B657_RS19975

30. Y+Lat2 Utilized Transport
   L-arginine [extracellular space] + Ornithine [cytosol] ⇌ L-arginine [cytosol] + Ornithine [extracellular space]
   Genes: B657_RS17695

31. arsenobetaine transport in via ABC system
   Arsenobetaine [extracellular space] + ATP [cytosol] + H2O [cytosol] → ADP [cytosol] + Arsenobetaine [cytosol] + H+ [cytosol] + phosphate [cytosol]
   Genes: B657_RS01790 and B657_RS01785 and unknown gene

32. arsenobetaine transport in via proton symport
   Arsenobetaine [extracellular space] + H+ [extracellular space] ⇌ Arsenobetaine [cytosol] + H+ [cytosol]
   Genes: B657_RS15860

33. L-asparagine reversible transport via proton symport
   L-asparagine [extracellular space] + H+ [extracellular space] ⇌ L-asparagine [cytosol] + H+ [cytosol]

34. arsenite transport via diffusion
   arsenite [extracellular space] ⇌ arsenite [cytosol]
   Genes: B657_RS19080 or B657_RS02965

35. Arsenate transport via permease
   arsenate [extracellular space] ⇌ arsenate [cytosol]
   Genes: B657_RS19080 or B657_RS02965

36. Aspartate transport via proton symport (2 H) irreversible
   L-aspartate [extracellular space] + 2 H+ [extracellular space] → L-aspartate [cytosol] + 2 H+ [cytosol]
   Genes: B657_RS02580

37. L-aspartate reversible transport via proton symport
   L-aspartate [extracellular space] + H+ [extracellular space] ⇌ L-aspartate [cytosol] + H+ [cytosol]
   Genes: (unknown gene and B657_RS01450) or B657_RS05650

38. Transport of (R)-3-hydroxybutanoate [extraorganism-cytosol](passive)
   (R)-3-hydroxybutyrate [extracellular space] ⇌ (R)-3-hydroxybutyrate [cytosol]
   Genes: B657_RS20620

39. R R butanediol transport inout via diffusion reversible
   R R 2 3 Butanediol [cytosol] ⇌ R R 2 3 Butanediol [extracellular space]

40. Biotin transport via ABC system
   ATP [cytosol] + Biotin [extracellular space] + H2O [cytosol] → ADP [cytosol] + Biotin [cytosol] + H+ [cytosol] + phosphate [cytosol]
   Genes: B657_RS16985 or B657_RS05725

41. butanesulfonate transport via ABC system
   ATP [cytosol] + butanesulfonate [extracellular space] + H2O [cytosol] → ADP [cytosol] + butanesulfonate [cytosol] + H+ [cytosol] + phosphate [cytosol]
   Genes: B657_RS04950 and B657_RS04955 and B657_RS04945

42. Benzamide transport via proton symport
   Benzamide [extracellular space] + H+ [extracellular space] ⇌ Benzamide [cytosol] + H+ [cytosol]

43. Balsalazide transport via proton symport
   Balsalazide [extracellular space] + H+ [extracellular space] ⇌ Balsalazide [cytosol] + H+ [cytosol]

44. beta-glucuronidase reaction product export Benzoate
   benzoate [cytosol] → benzoate [extracellular space]

45. Calcium transport via proton antiport, irreversible
   calcium(2+) [extracellular space] + H+ [cytosol] → calcium(2+) [cytosol] + H+ [extracellular space]
   Genes: B657_RS04385

46. Cob(II)alamin transport via ABC system
   ATP [cytosol] + Cob(II)alamin [extracellular space] + H2O [cytosol] → ADP [cytosol] + Cob(II)alamin [cytosol] + H+ [cytosol] + phosphate [cytosol]
   Genes: B657_RS17595 and B657_RS17600 and B657_RS17590

47. cadmium transport out via ABC system, EC 3.6.3.3, 3.6.3.46
   ATP [cytosol] + Cadmium [cytosol] + H2O [cytosol] → ADP [cytosol] + Cadmium [extracellular space] + H+ [cytosol] + phosphate [cytosol]
   Genes: B657_RS17775 or B657_RS17780 or B657_RS07625

48. cadmium transport out via antiport, reversible
   Cadmium [cytosol] + H+ [extracellular space] + potassium [extracellular space] ⇌ Cadmium [extracellular space] + H+ [cytosol] + potassium [cytosol]
   Genes: B657_RS14075

49. potassium transport via uniport reversible (facilitated diffusion)
   potassium [extracellular space] ⇌ potassium [cytosol]

50. potassium proton antiporter irreversible
   H+ [extracellular space] + potassium [cytosol] → H+ [cytosol] + potassium [extracellular space]
   Genes: B657_RS07420 or B657_RS16500 or B657_RS14070 or (B657_RS07980 or B657_RS16495)

51. Zinc transport out via antiport
   H+ [extracellular space] + potassium [extracellular space] + Zinc [cytosol] ⇌ H+ [cytosol] + potassium [cytosol] + Zinc [extracellular space]
   Genes: B657_RS14075

52. zinc transport via ABC system, EC 3.6.3.5
   ATP [cytosol] + H2O [cytosol] + Zinc [extracellular space] → ADP [cytosol] + H+ [cytosol] + phosphate [cytosol] + Zinc [cytosol]
   Genes: B657_RS01730 and B657_RS01720 and unknown gene

53. cellobiose transport via PEPPyr PTS
   cellobiose [extracellular space] + Phosphoenolpyruvate [cytosol] → 6-Phospho-beta-D-glucosyl-(1,4)-D-glucose [cytosol] + Pyruvate [cytosol]
   Genes: ((B657_RS20300 or B657_RS03235 or B657_RS20405) and (B657_RS20400 or B657_RS03230)) or (B657_RS03225 or B657_RS20410)

54. L-cysteinylglycine transport via ABC system
   ATP [cytosol] + L-cysteinylglycine [extracellular space] + H2O [cytosol] → ADP [cytosol] + L-cysteinylglycine [cytosol] + H+ [cytosol] + phosphate [cytosol]
   Genes: (B657_RS06245 or B657_RS06295 or B657_RS07155) or (B657_RS06260 or B657_RS06285) or (B657_RS06240 or B657_RS06290) or B657_RS07135 or (B657_RS05835 or B657_RS06275)

55. choline transport via ABC system
   ATP [cytosol] + Choline [extracellular space] + H2O [cytosol] → ADP [cytosol] + Choline [cytosol] + H+ [cytosol] + phosphate [cytosol]
   Genes: ((B657_RS17940 or B657_RS17890) and (B657_RS17930 or B657_RS17880) and (B657_RS17935 or B657_RS17885) and B657_RS17945) or B657_RS17895

56. Choline ABC transport
   ATP [cytosol] + Choline sulfate [extracellular space] + H2O [cytosol] → ADP [cytosol] + Choline sulfate [cytosol] + H+ [cytosol] + phosphate [cytosol]
   Genes: ((B657_RS17930 or B657_RS17880) and (B657_RS17885 or B657_RS17935) and B657_RS17945 and (B657_RS17940 or B657_RS17890)) or B657_RS17895

57. citrate transport in via proton symport
   Citrate [extracellular space] + H+ [extracellular space] → Citrate [cytosol] + H+ [cytosol]

58. CO2 Transporter via Diffusion
   CO2 [extracellular space] ⇌ CO2 [cytosol]

59. cobalt transport in/out via permease (no H+)
   Co2+ [cytosol] ⇌ Co2+ [extracellular space]
   Genes: B657_RS04420 or B657_RS13405

60. L-carnitine transport via ABC system
   ATP [cytosol] + L-Carnitine [extracellular space] + H2O [cytosol] → ADP [cytosol] + L-Carnitine [cytosol] + H+ [cytosol] + phosphate [cytosol]
   Genes: (B657_RS17890 or B657_RS17940) and B657_RS17945 and (B657_RS17935 or B657_RS17885) and (B657_RS17880 or B657_RS17930)

61. chromate transport out via proton antiport
   chromate [cytosol] + H+ [extracellular space] ⇌ chromate [extracellular space] + H+ [cytosol]
   Genes: B657_RS19130 or B657_RS19125

62. cytosine transport in via proton symport
   cytosine [extracellular space] + H+ [extracellular space] → cytosine [cytosol] + H+ [cytosol]
   Genes: B657_RS20470 and unknown gene

63. Crotono-betaine ABC transport
   ATP [cytosol] + crotonobetaine [extracellular space] + H2O [cytosol] → ADP [cytosol] + crotonobetaine [cytosol] + H+ [cytosol] + phosphate [cytosol]
   Genes: B657_RS01790 and B657_RS01785 and unknown gene

64. D-Alanine Transport via Proton Symport
   D-alanine [extracellular space] + H+ [extracellular space] ⇌ D-alanine [cytosol] + H+ [cytosol]
   Genes: (B657_RS03130 or B657_RS14305 or B657_RS18040) or (unknown gene and (B657_RS03130 or B657_RS14305 or B657_RS18040))

65. 2-dehydro-3-deoxy-D-gluconate transport via proton symport, reversible
   2-Dehydro-3-deoxy-D-gluconate [extracellular space] + H+ [extracellular space] ⇌ 2-Dehydro-3-deoxy-D-gluconate [cytosol] + H+ [cytosol]
   Genes: B657_RS12025

66. Dextrin uptake via ABC transporter
   ATP [cytosol] + Dextrin [extracellular space] + H2O [cytosol] → ADP [cytosol] + Dextrin [cytosol] + H+ [cytosol] + phosphate [cytosol]

67. Gemcitabine (2,2-difluorodeoxycytidine) Purine nucleoside ABC transporter
   ATP [cytosol] + Gemcitabine [extracellular space] + H2O [cytosol] → ADP [cytosol] + Gemcitabine [cytosol] + H+ [cytosol] + phosphate [cytosol]

68. 2,2-Difluorodeoxyuridine export
   2,2-Difluorodeoxyuridine [cytosol] → 2,2-Difluorodeoxyuridine [extracellular space]

69. Deoxyribose transport via ABC system
   ATP [cytosol] + 2-deoxy-D-ribose [extracellular space] + H2O [cytosol] → ADP [cytosol] + 2-deoxy-D-ribose [cytosol] + H+ [cytosol] + phosphate [cytosol]
   Genes: B657_RS19045 and B657_RS19035 and B657_RS19040 and B657_RS19030

70. d_Serine transport via proton symport
   H+ [extracellular space] + D-serine [extracellular space] ⇌ H+ [cytosol] + D-serine [cytosol]
   Genes: B657_RS03130 or B657_RS18040 or B657_RS14305

71. ethanesulfonate transport via ABC system
   ATP [cytosol] + ethanesulfonate [extracellular space] + H2O [cytosol] → ADP [cytosol] + ethanesulfonate [cytosol] + H+ [cytosol] + phosphate [cytosol]
   Genes: B657_RS04950 and B657_RS04955 and B657_RS04945

72. iron (II) transport via ABC system
   ATP [cytosol] + Fe2+ [extracellular space] + H2O [cytosol] → ADP [cytosol] + Fe2+ [cytosol] + H+ [cytosol] + phosphate [cytosol]

73. iron (III) transport via ABC system, EC 3.6.3.30
   ATP [cytosol] + Fe3+ [extracellular space] + H2O [cytosol] → ADP [cytosol] + Fe3+ [cytosol] + H+ [cytosol] + phosphate [cytosol]

74. iron III transport
   Fe3+ [extracellular space] → Fe3+ [cytosol]
   Genes: B657_RS20235 and B657_RS20240

75. Ferrichrome transport via ABC module
   ATP [cytosol] + Ferrichrome [extracellular space] + H2O [cytosol] → ADP [cytosol] + Ferrichrome [cytosol] + H+ [cytosol] + phosphate [cytosol]
   Genes: unknown genes and B657_RS17675) or (B657_RS04175 and B657_RS04180) or (B657_RS04185 or B657_RS05705)

76. iron (III) dicitrate transport via ABC system
   ATP [cytosol] + 2 Citrate [extracellular space] + Fe3+ [extracellular space] + H2O [cytosol] → ADP [cytosol] + 2 Citrate [cytosol] + Fe3+ [cytosol] + H+ [cytosol] + phosphate [cytosol]
   Genes: B657_RS17470

77. formate transport in via proton symport
   Formate [extracellular space] + H+ [extracellular space] ⇌ Formate [cytosol] + H+ [cytosol]
   Genes: B657_RS14360

78. D-fructose transport via PEP:Pyr PTS
   D-Fructose [extracellular space] + Phosphoenolpyruvate [cytosol] → D-Fructose 1-phosphate [cytosol] + Pyruvate [cytosol]
   Genes: (B657_RS14285 or B657_RS07925) and unknown gene and B657_RS07665 and B657_RS07925 and (B657_RS14295 or B657_RS07925)

79. galactarate transport in via proton symport
   D-Galactarate [extracellular space] + H+ [extracellular space] ⇌ D-Galactarate [cytosol] + H+ [cytosol]
   Genes: B657_RS01525

80. Galactitol transport via PEP:Pyr PTS
   galactitol [extracellular space] + Phosphoenolpyruvate [cytosol] → Galactitol 1-phosphate [cytosol] + Pyruvate [cytosol]
   Genes: B657_RS07665 and unknown genes

81. galacturonate transport in via proton symport
   D-Galacturonate [cytosol] + H+ [cytosol] ⇌ D-Galacturonate [extracellular space] + H+ [extracellular space]
   Genes: B657_RS06795

82. Galactose Transport (Uniport)
   D-Galactose [extracellular space] ⇌ D-Galactose [cytosol]

83. D-Galactose Transport via Proton Symport
   D-Galactose [extracellular space] + 2 H+ [extracellular space] → D-Galactose [cytosol] + 2 H+ [cytosol]
   Genes: B657_RS18015

84. D-glucosamine transport via PEP:Pyr PTS
   D-Glucosamine [extracellular space] + Phosphoenolpyruvate [cytosol] → D-Glucosamine 6-phosphate [cytosol] + Pyruvate [cytosol]
   Genes: unknown gene and B657_RS07665

85. gbbtn[c] ABC transport
   ATP [cytosol] + gamma-butyrobetaine [extracellular space] + H2O [cytosol] → ADP [cytosol] + gamma-butyrobetaine [cytosol] + H+ [cytosol] + phosphate [cytosol]
   Genes: unknown gene and B657_RS01790 and B657_RS01785

86. D-gluconate transport via proton symport, reversible
   D-gluconate [extracellular space] + H+ [extracellular space] ⇌ D-gluconate [cytosol] + H+ [cytosol]
   Genes: B657_RS21175 or B657_RS10645

87. glucarate transport in via proton symport
   D-glucarate(2-) [extracellular space] + H+ [extracellular space] ⇌ D-glucarate(2-) [cytosol] + H+ [cytosol]
   Genes: B657_RS01525

88. glucuronate transport in via proton symport
   D-glucuronate [extracellular space] + H+ [extracellular space] ⇌ D-glucuronate [cytosol] + H+ [cytosol]
   Genes: B657_RS06795

89. D-glucose transport via ABC system, EC 3.6.3.17
   ATP [cytosol] + D-glucose [extracellular space] + H2O [cytosol] → ADP [cytosol] + D-glucose [cytosol] + H+ [cytosol] + phosphate [cytosol]
   Genes: (B657_RS15960 and B657_RS15955 and B657_RS15965) or (B657_RS17255 or B657_RS20520)

90. D-glucose transport via PEP:Pyr PTS
   D-glucose [extracellular space] + Phosphoenolpyruvate [cytosol] → D-Glucose 6-phosphate [cytosol] + Pyruvate [cytosol]
   Genes: ((B657_RS01455 or B657_RS12095 or B657_RS07655) and (B657_RS07655 or B657_RS01455) and (B657_RS07655 or B657_RS01455)) or ((B657_RS07655 or B657_RS01455) and (B657_RS01455 or B657_RS07655) and B657_RS07665 and (B657_RS12095 or B657_RS07655 or B657_RS01455) and unknown gene) or (B657_RS04525 and B657_RS04525)

91. D-glucose transport in via proton symport
   D-glucose [extracellular space] + H+ [extracellular space] → D-glucose [cytosol] + H+ [cytosol]
   Genes: B657_RS05800

92. L-glutamine transport via ABC system, EC 3.6.3.21
   ATP [cytosol] + L-glutamine [extracellular space] + H2O [cytosol] → ADP [cytosol] + L-glutamine [cytosol] + H+ [cytosol] + phosphate [cytosol]
   Genes: (B657_RS14485 or B657_RS14490) and B657_RS14480 and B657_RS14475

93. Transport of L-Glutamine  via Sodium Symport, Reversible
   L-glutamine [extracellular space] + Sodium [extracellular space] → L-glutamine [cytosol] + Sodium [cytosol]
   Genes: B657_RS01495

94. L-glutamate transport via proton symport, reversible
   L-glutamate [extracellular space] + H+ [extracellular space] ⇌ L-glutamate [cytosol] + H+ [cytosol]
   Genes: B657_RS01450 or B657_RS05650

95. Glycyl-L-asparagine transport via ABC system
   ATP [cytosol] + Glycyl-L-asparagine [extracellular space] + H2O [cytosol] → ADP [cytosol] + Glycyl-L-asparagine [cytosol] + H+ [cytosol] + phosphate [cytosol]
   Genes: (B657_RS07155 or B657_RS06295 or B657_RS06245) or (B657_RS06260 or B657_RS06285) or (B657_RS06290 or B657_RS06240) or B657_RS07135 or (B657_RS05835 or B657_RS06275)

96. Glycyl-L-aspartate transport via ABC system
   ATP [cytosol] + Glycyl-L-aspartate [extracellular space] + H2O [cytosol] → ADP [cytosol] + Glycyl-L-aspartate [cytosol] + H+ [cytosol] + phosphate [cytosol]
   Genes: (B657_RS07155 or B657_RS06245 or B657_RS06295) or (B657_RS06260 or B657_RS06285) or (B657_RS06290 or B657_RS06240) or B657_RS07135 or (B657_RS06275 or B657_RS05835)

97. Glycine betaine transport via ABC system
   ATP [cytosol] + glycine betaine [extracellular space] + H2O [cytosol] → ADP [cytosol] + glycine betaine [cytosol] + H+ [cytosol] + phosphate [cytosol]
   Genes: (B657_RS01785 and B657_RS01790 and unknown gene) or B657_RS01785

98. Glycine betaine transport via proton symport, reversible
   glycine betaine [extracellular space] + H+ [extracellular space] ⇌ glycine betaine [cytosol] + H+ [cytosol]
   Genes: B657_RS15860

99. glycerol-3-phosphate transport in via proton symport irreversible
   Glycerol 3-phosphate [extracellular space] + H+ [extracellular space] → Glycerol 3-phosphate [cytosol] + H+ [cytosol]
   Genes: B657_RS01350

100. Gly-Cys ABC transporter
   ATP [cytosol] + Gly-Cys [extracellular space] + H2O [cytosol] → ADP [cytosol] + Gly-Cys [cytosol] + H+ [cytosol] + phosphate [cytosol]
   Genes: (B657_RS06295 or B657_RS06245 or B657_RS07155) or (B657_RS06285 or B657_RS06260) or (B657_RS06290 or B657_RS06240) or B657_RS07135 or (B657_RS05835 or B657_RS06275)

101. Glycerol Transport via Channel
   Glycerol [cytosol] ⇌ Glycerol [extracellular space]
   Genes: B657_RS05180

102. Glycyl-L-glutamine transport via ABC system
   ATP [cytosol] + Glycyl-L-glutamine [extracellular space] + H2O [cytosol] → ADP [cytosol] + Glycyl-L-glutamine [cytosol] + H+ [cytosol] + phosphate [cytosol]
   Genes: (B657_RS07155 or B657_RS06295 or B657_RS06245) or (B657_RS06285 or B657_RS06260) or (B657_RS06290 or B657_RS06240) or B657_RS07135 or (B657_RS05835 or B657_RS06275)

103. Glycyl-L-glutamate transport via ABC system
   ATP [cytosol] + Glycyl-L-glutamate [extracellular space] + H2O [cytosol] → ADP [cytosol] + Glycyl-L-glutamate [cytosol] + H+ [cytosol] + phosphate [cytosol]
   Genes: (B657_RS07155 or B657_RS06295 or B657_RS06245) or (B657_RS06285 or B657_RS06260) or (B657_RS06240 or B657_RS06290) or B657_RS07135 or (B657_RS06275 or B657_RS05835)

Subsystem: Transport, extracellular